# Metabolic pathways - Rissa tridactyla (black-legged kittiwake) (part 13 of 14)
KEGG pathway rtd01100
Organism: Rissa tridactyla (black-legged kittiwake) (Eukaryotes > Animals > Birds > other Neoaves)
The steps and any description are KEGG's general ones. This genome's genes are matched to them by orthology.

Further reactions
5-Hydroxykynurenamine <=> 4,6-Dihydroxyquinoline. 5-Hydroxykynurenamine + H2O + Oxygen <=> 4,6-Dihydroxyquinoline + Ammonia + Hydrogen peroxide + H2O (R04908, EC 1.4.3.4). Catalysed by monoamine oxidase: 128909271, 128909277.
5-Hydroxykynurenamine <=> 5-Hydroxykynurenine. 5-Hydroxykynurenamine + CO2 <=> 5-Hydroxykynurenine (R04909, EC 4.1.1.28). Catalysed by aromatic-L-amino-acid/L-tryptophan decarboxylase: DDC.
Se-Methyl-L-selenocysteine <=> Methaneselenol. Se-Methyl-L-selenocysteine + H2O <=> Pyruvate + Ammonia + Methaneselenol (R09366, EC 4.4.1.1, 4.4.1.13). Catalysed by kynurenine---oxoglutarate transaminase / cysteine-S-conjugate beta-lyase / glutamine---phenylpyruvate transaminase: KYAT3, KYAT1; cystathionine gamma-lyase: CTH.
L-Selenocystathionine <=> Selenohomocysteine. L-Selenocystathionine + H2O <=> Selenohomocysteine + Ammonia + Pyruvate (R04941, EC 4.4.1.13). Catalysed by kynurenine---oxoglutarate transaminase / cysteine-S-conjugate beta-lyase / glutamine---phenylpyruvate transaminase: KYAT3, KYAT1.
Selenohomocysteine <=> L-Selenomethionine. Selenohomocysteine + 5-Methyltetrahydropteroyltri-L-glutamate <=> L-Selenomethionine + Tetrahydropteroyltri-L-glutamate (R09365, EC 2.1.1.13). Catalysed by 5-methyltetrahydrofolate--homocysteine methyltransferase: MTR.
L-Selenomethionine <=> Methaneselenol. L-Selenomethionine + H2O <=> Methaneselenol + Ammonia + 2-Oxobutanoate (R04770, EC 4.4.1.1). Catalysed by cystathionine gamma-lyase: CTH.
L-Selenomethionine <=> Selenomethionyl-tRNA(Met). ATP + L-Selenomethionine + tRNA(Met) <=> AMP + Diphosphate + Selenomethionyl-tRNA(Met) (R04773, EC 6.1.1.10). Catalysed by methionyl-tRNA synthetase: MARS2 (128915016).
D-Urobilinogen <=> Bilirubin beta-diglucuronide. Bilirubin beta-diglucuronide + 2 H2O + 3 Reduced acceptor <=> D-Urobilinogen + 2 D-Glucuronate + 3 Acceptor (R04979, EC 3.2.1.31). Catalysed by beta-glucuronidase: GUSB.
GA1 <=> GA2. GA1 + H2O <=> GA2 + D-Galactose (R05112, EC 3.2.1.23). Catalysed by beta-galactosidase: GLB1.
GA2 <=> Lactosylceramide. GA2 + H2O <=> Lactosylceramide + N-Acetyl-D-galactosamine (R03492, EC 3.2.1.52). Catalysed by hexosaminidase: HEXB, HEXA.
trans-3-Chloroacrylic acid <=> trans-3-Chloroallyl aldehyde. trans-3-Chloroallyl aldehyde + H2O <=> trans-3-Chloroacrylic acid + 2 H+ (R05237, EC 1.2.1.3). Catalysed by aldehyde dehydrogenase (NAD+): 128912364, 128912365, ALDH2.
trans-3-Chloroallyl aldehyde <=> trans-3-Chloro-2-propene-1-ol. trans-3-Chloro-2-propene-1-ol + NAD+ <=> trans-3-Chloroallyl aldehyde + NADH + H+ (R05233, EC 1.1.1.1). Catalysed by S-(hydroxymethyl)glutathione dehydrogenase / alcohol dehydrogenase: 128910001.
cis-3-Chloroacrylic acid <=> cis-3-Chloroallyl aldehyde. cis-3-Chloroallyl aldehyde + H2O <=> cis-3-Chloroacrylic acid + 2 H+ (R05238, EC 1.2.1.3). Catalysed by aldehyde dehydrogenase (NAD+): 128912364, 128912365, ALDH2.
cis-3-Chloroallyl aldehyde <=> cis-3-Chloro-2-propene-1-ol. cis-3-Chloro-2-propene-1-ol + NAD+ <=> cis-3-Chloroallyl aldehyde + NADH + H+ (R05234, EC 1.1.1.1). Catalysed by S-(hydroxymethyl)glutathione dehydrogenase / alcohol dehydrogenase: 128910001.
Chloroacetic acid <=> Chloroacetaldehyde. Chloroacetaldehyde + NAD+ + H2O <=> Chloroacetic acid + NADH + H+ (R05286, EC 1.2.1.3). Catalysed by aldehyde dehydrogenase (NAD+): 128912364, 128912365, ALDH2.
Reduced riboflavin <=> Riboflavin. Reduced riboflavin + NADP+ <=> Riboflavin + NADPH + H+ (R05707, EC 1.5.1.30). Catalysed by biliverdin reductase / flavin reductase: BLVRB.
1-Phosphatidyl-1D-myo-inositol 3,5-bisphosphate <=> 1-Phosphatidyl-1D-myo-inositol 3-phosphate. ATP + 1-Phosphatidyl-1D-myo-inositol 3-phosphate <=> ADP + 1-Phosphatidyl-1D-myo-inositol 3,5-bisphosphate (R05802, EC 2.7.1.150). Catalysed by 1-phosphatidylinositol-3-phosphate 5-kinase: PIKFYVE (128912834).
Sialyl-Tn antigen <=> Tn antigen. CMP-N-acetylneuraminate + Tn antigen <=> CMP + Sialyl-Tn antigen (R05911, EC 2.4.3.3). Catalysed by alpha-N-acetylgalactosaminide alpha-2,6-sialyltransferase (sialyltransferase 7A): ST6GALNAC1.
GT1aalpha <=> GD1a. CMP-N-acetylneuraminate + GD1a <=> CMP + GT1aalpha (R05945). Catalysed by N-acetylgalactosaminide alpha-2,6-sialyltransferase (sialyltransferase 7F): ST6GALNAC6 (128917702).
GQ1balpha <=> GT1b. CMP-N-acetylneuraminate + GT1b <=> CMP + GQ1balpha (R05951). Catalysed by N-acetylgalactosaminide alpha-2,6-sialyltransferase (sialyltransferase 7F): ST6GALNAC6.
GD1a <=> GM1b. CMP-N-acetylneuraminate + GM1b <=> CMP + GD1a (R05959, EC 2.4.3.7). Catalysed by N-acetylgalactosaminide alpha-2,6-sialyltransferase (sialyltransferase 7C): ST6GALNAC3; N-acetylgalactosaminide alpha-2,6-sialyltransferase (sialyltransferase 7D): ST6GALNAC4; N-acetylgalactosaminide alpha-2,6-sialyltransferase (sialyltransferase 7E): ST6GALNAC5 (128914316); N-acetylgalactosaminide alpha-2,6-sialyltransferase (sialyltransferase 7F): ST6GALNAC6.
Forssman antigen <=> Globoside. UDP-N-acetyl-D-galactosamine + Globoside <=> UDP + Forssman antigen (R05965, EC 2.4.1.88). Catalysed by globoside alpha-N-acetylgalactosaminyltransferase: 128917441.
Forssman antigen <=> Globoside. H2O + Forssman antigen <=> N-Acetyl-D-galactosamine + Globoside (R05966, EC 3.2.1.49). Catalysed by alpha-N-acetylgalactosaminidase: NAGA (128913046).
Sialyl-3-paragloboside <=> IV3NeuAc,III3Fuc-nLc4Cer. GDP-L-fucose + Sialyl-3-paragloboside <=> GDP + IV3NeuAc,III3Fuc-nLc4Cer (R06075, EC 2.4.1.65, 2.4.1.-). Catalysed by galactoside 3(4)-fucosyltransferase 3: 128900549; galactoside alpha-1,3-fucosyltransferase 4: FUT4; galactoside alpha-1,3-fucosyltransferase 7: FUT7 (128917719).
Fuc-Lc4Cer <=> Lc4Cer. GDP-L-fucose + Lc4Cer <=> GDP + Fuc-Lc4Cer (R06155, EC 2.4.1.65). Catalysed by galactoside 3(4)-fucosyltransferase 3: 128900549.
Type IA glycolipid <=> ALeb glycolipid. GDP-L-fucose + Type IA glycolipid <=> GDP + ALeb glycolipid (R06162, EC 2.4.1.65). Catalysed by galactoside 3(4)-fucosyltransferase 3: 128900549.
Type IA glycolipid <=> IV2Fuc-Lc4Cer. UDP-N-acetyl-D-galactosamine + IV2Fuc-Lc4Cer <=> UDP + Type IA glycolipid (R06167, EC 2.4.1.40). Catalysed by histo-blood group ABO system transferase: 128919437.
L-Allothreonine <=> Glycine. L-Allothreonine <=> Glycine + Acetaldehyde (R06171, EC 4.1.2.48). Catalysed by threonine aldolase: 128918121.
Type II A antigen <=> IV2Fuc-nLc4Cer. UDP-N-acetyl-D-galactosamine + IV2Fuc-nLc4Cer <=> UDP + Type II A antigen (R06187, EC 2.4.1.40). Catalysed by histo-blood group ABO system transferase: 128919437.
Type IIIH glycolipid <=> Type IIIA glycolipid. UDP-N-acetyl-D-galactosamine + Type IIIH glycolipid <=> UDP + Type IIIA glycolipid (R06197, EC 2.4.1.40). Catalysed by histo-blood group ABO system transferase: 128919437.
20-HETE <=> Arachidonate. Arachidonate + [Reduced NADPH---hemoprotein reductase] + Oxygen <=> 20-HETE + [Oxidized NADPH---hemoprotein reductase] + H2O (R07041, EC 1.14.14.80). Catalysed by long-chain fatty acid omega-monooxygenase: 128910490.
11H-14,15-EETA <=> 15(S)-HPETE. 15(S)-HPETE <=> 11H-14,15-EETA (R07043, EC 1.14.14.1). Catalysed by cytochrome P450 family 2 subfamily C: 128911029, 128911351, 128911515, 128911560, 128911561, 128917900; cytochrome P450 family 2 subfamily J: 128913617, 128913618.
15(S)-HPETE <=> (15S)-15-Hydroxy-5,8,11-cis-13-trans-eicosatetraenoate. 2 Glutathione + 15(S)-HPETE <=> Glutathione disulfide + (15S)-15-Hydroxy-5,8,11-cis-13-trans-eicosatetraenoate + H2O (R07035, EC 1.11.1.12). Catalysed by phospholipid-hydroperoxide glutathione peroxidase: GPX4.
15(S)-HPETE <=> 15H-11,12-EETA (R07042, EC 1.14.14.1). Catalysed by cytochrome P450 family 2 subfamily C: 128911029, 128911351, 128911515, 128911560, 128911561, 128917900; cytochrome P450 family 2 subfamily J: 128913617, 128913618.
15H-11,12-EETA <=> 11,12,15-THETA. 15H-11,12-EETA + H2O <=> 11,12,15-THETA (R07044, EC 1.14.14.1). Catalysed by cytochrome P450 family 2 subfamily J: 128913617, 128913618.
11H-14,15-EETA <=> 11,14,15-THETA. 11H-14,15-EETA + H2O <=> 11,14,15-THETA (R07045, EC 1.14.14.1). Catalysed by cytochrome P450 family 2 subfamily J: 128913617, 128913618.
19(S)-HETE <=> Arachidonate. Arachidonate + [Reduced NADPH---hemoprotein reductase] + Oxygen <=> 19(S)-HETE + [Oxidized NADPH---hemoprotein reductase] + H2O (R07046, EC 1.14.14.1, 1.14.14.80). Catalysed by cytochrome P450 family 2 subfamily J: 128913617, 128913618; long-chain fatty acid omega-monooxygenase: 128910490.
9(10)-EpOME <=> Linoleate. Linoleate + Oxygen + NADPH + H+ <=> 9(10)-EpOME + NADP+ + H2O (R07055, EC 1.14.14.1). Catalysed by cytochrome P450 family 2 subfamily C: 128911029, 128911351, 128911515, 128911560, 128911561, 128917900; cytochrome P450 family 2 subfamily J: 128913617, 128913618; cytochrome P450 family 3 subfamily A: 128914111, 128914308.
12(13)-EpOME <=> Linoleate. Linoleate + Oxygen + NADPH + H+ <=> 12(13)-EpOME + NADP+ + H2O (R07056, EC 1.14.14.1). Catalysed by cytochrome P450 family 2 subfamily C: 128911029, 128911351, 128911515, 128911560, 128911561, 128917900; cytochrome P450 family 2 subfamily J: 128913617, 128913618; cytochrome P450 family 3 subfamily A: 128914111, 128914308.
1-(1-Alkenyl)-sn-glycero-3-phosphoethanolamine <=> O-1-Alk-1-enyl-2-acyl-sn-glycero-3-phosphoethanolamine. O-1-Alk-1-enyl-2-acyl-sn-glycero-3-phosphoethanolamine + H2O <=> 1-(1-Alkenyl)-sn-glycero-3-phosphoethanolamine + Carboxylate (R07379, EC 3.1.1.4). Catalysed by secretory phospholipase A2: 128901216, PLA2G12A, PLA2G12B, PLA2G10, PLA2G1B, PLA2G3, 128918314, PLA2G2E, 128918316, 128918317; phospholipase B1, membrane-associated: PLB1; cytosolic phospholipase A2: 128908210, 128908283, PLA2G4F, 128908604, 128908605, 128908788, 128909339, PLA2G4A; calcium-independent phospholipase A2: PLA2G6.
1-(1-Alkenyl)-sn-glycero-3-phosphoethanolamine <=> 1-(1-Alkenyl)-sn-glycerol. 1-(1-Alkenyl)-sn-glycero-3-phosphoethanolamine + H2O <=> 1-(1-Alkenyl)-sn-glycerol + Ethanolamine phosphate (R07380, EC 3.1.4.-). Catalysed by ectonucleotide pyrophosphatase/phosphodiesterase family member 6: ENPP6 (128910442).
1-(1-Alkenyl)-sn-glycero-3-phosphoethanolamine <=> 1-(1-Alkenyl)-sn-glycero-3-phosphate. 1-(1-Alkenyl)-sn-glycero-3-phosphoethanolamine + H2O <=> 1-(1-Alkenyl)-sn-glycero-3-phosphate + Ethanolamine (R07388, EC 3.1.4.39). Catalysed by ectonucleotide pyrophosphatase/phosphodiesterase family member 2: ENPP2 (128905478); lysophospholipase D: GDPD1 (128912989).
9-cis-Retinol <=> 9-cis-Retinal. 9-cis-Retinol + NAD+ <=> 9-cis-Retinal + NADH + H+ (R08382, EC 1.1.1.315). Catalysed by 11-cis-retinol dehydrogenase / 3alpha-hydroxysteroid dehydrogenase: RDH5.
9-cis-Retinal <=> 9-cis-Retinoic acid. 9-cis-Retinal + Oxygen + H2O <=> 9-cis-Retinoic acid + Hydrogen peroxide (R08384, EC 1.2.3.1). Catalysed by aldehyde oxidase: AOX1.
9-cis-Retinal <=> 9-cis-Retinoic acid. 9-cis-Retinal + NAD+ + H2O <=> 9-cis-Retinoic acid + NADH + H+ (R08385, EC 1.2.1.36). Catalysed by retinal dehydrogenase: ALDH1A1, ALDH1A2, ALDH1A3.
9-cis-Retinol <=> 9-cis-Retinal. 9-cis-Retinol + NADP+ <=> 9-cis-Retinal + NADPH + H+ (R08383, EC 1.1.1.-). Catalysed by dehydrogenase/reductase SDR family member 4: 128903905; retinol dehydrogenase 12: 128908200.
Allopregnanolone <=> 5alpha-Pregnane-3alpha,17alpha-diol-20-one. Allopregnanolone + [Reduced NADPH---hemoprotein reductase] + Oxygen <=> 5alpha-Pregnane-3alpha,17alpha-diol-20-one + [Oxidized NADPH---hemoprotein reductase] + H2O (R13213, EC 1.14.14.19). Catalysed by steroid 17alpha-monooxygenase / 17alpha-hydroxyprogesterone deacetylase: 128911280.
N-Acetyl-D-galactosamine <=> N-Acetyl-alpha-D-galactosamine 1-phosphate. N-Acetyl-D-galactosamine + ATP <=> N-Acetyl-alpha-D-galactosamine 1-phosphate + ADP (R08967, EC 2.7.1.157). Catalysed by N-acetylgalactosamine kinase: GALK2 (128914571).
Links Long-chain acyl-CoA and CoA. Long-chain acyl-CoA + H2O <=> Long-chain fatty acid + CoA (R09450, EC 3.1.2.2). Catalysed by acyl-coenzyme A thioesterase 1/2/4: 128908462, 128908863, 128909492; acyl-coenzyme A thioesterase 7: ACOT7; acyl-coenzyme A thioesterase MBLAC2: MBLAC2 (128902710).
FADH2 <=> FAD. FAD + NADPH + H+ <=> FADH2 + NADP+ (R09520, EC 1.5.1.30). Catalysed by biliverdin reductase / flavin reductase: BLVRB.
Phosphatidylinositol-3,4,5-trisphosphate <=> 1-Phosphatidyl-1D-myo-inositol 3,4-bisphosphate. Phosphatidylinositol-3,4,5-trisphosphate + H2O <=> 1-Phosphatidyl-1D-myo-inositol 3,4-bisphosphate + Orthophosphate (R09827, EC 3.1.3.36, 3.1.3.86). Catalysed by inositol polyphosphate 5-phosphatase INPP5B/F: OCRL, INPP5B; phosphatidylinositol-3,4,5-trisphosphate 5-phosphatase 1: INPP5D (128911535); phosphatidylinositol-3,4,5-trisphosphate 5-phosphatase 2: 128915185, INPPL1 (128919566); inositol polyphosphate 5-phosphatase INPP5E: INPP5E; synaptojanin: SYNJ1, SYNJ2.
Leukotriene C4 <=> Leukotriene D4. Leukotriene C4 + H2O <=> Leukotriene D4 + L-Glutamate (R09875, EC 3.4.19.14). Catalysed by gamma-glutamyltranspeptidase / glutathione hydrolase / leukotriene-C4 hydrolase: GGT5, GGT1.
2,3-Epoxymenaquinone <=> Menaquinol. 2,3-Epoxymenaquinone + Gla protein + H2O <=> Menaquinol + Gla protein precursor + CO2 + Oxygen (R09991, EC 4.1.1.90). Catalysed by vitamin K-dependent gamma-carboxylase: GGCX.
2,3-Epoxymenaquinone <=> Menaquinone. 2,3-Epoxymenaquinone + Dithiothreitol <=> Menaquinone + Oxidized dithiothreitol + H2O (R09992, EC 1.17.4.4). Catalysed by vitamin-K-epoxide reductase (warfarin-sensitive): 128903532, VKORC1L1.
Linamarin <=> Acetone cyanohydrin. Linamarin + H2O <=> Acetone cyanohydrin + beta-D-Glucose (R10040, EC 3.2.1.21). Catalysed by beta-glucosidase: 128918892.
N-Acetylaspartylglutamylglutamate <=> N-Acetylaspartylglutamate. N-Acetylaspartylglutamylglutamate + H2O <=> N-Acetylaspartylglutamate + L-Glutamate (R10688, EC 3.4.17.21). Catalysed by glutamate carboxypeptidase II (folate hydrolase 1): 128904104.
N-Acetylaspartylglutamate <=> N-Acetyl-L-aspartate. ATP + N-Acetyl-L-aspartate + L-Glutamate <=> ADP + Orthophosphate + N-Acetylaspartylglutamate (R10678, EC 6.3.2.41). Catalysed by beta-citrylglutamate/N-acetylaspartylglutamate synthase: RIMKLB.
N-Acetylaspartylglutamate <=> N-Acetyl-L-aspartate. N-Acetylaspartylglutamate + H2O <=> N-Acetyl-L-aspartate + L-Glutamate (R10687, EC 3.4.17.21). Catalysed by glutamate carboxypeptidase II (folate hydrolase 1): 128904104.
Very-long-chain (3R)-3-hydroxyacyl-CoA <=> Very-long-chain 3-oxoacyl-CoA. Very-long-chain (3R)-3-hydroxyacyl-CoA + NADP+ <=> Very-long-chain 3-oxoacyl-CoA + NADPH + H+ (R10826, EC 1.1.1.330). Catalysed by 17beta-estradiol 17-dehydrogenase / very-long-chain 3-oxoacyl-CoA reductase: HSD17B12.
Very-long-chain (3R)-3-hydroxyacyl-CoA <=> Very-long-chain trans-2,3-dehydroacyl-CoA. Very-long-chain (3R)-3-hydroxyacyl-CoA <=> Very-long-chain trans-2,3-dehydroacyl-CoA + H2O (R10827, EC 4.2.1.134). Catalysed by very-long-chain (3R)-3-hydroxyacyl-CoA dehydratase: HACD4 (128902731), HACD1 (128905993), HACD2 (128913159), HACD3 (128914785).
1-Phosphatidyl-1D-myo-inositol 3,5-bisphosphate <=> 1-Phosphatidyl-1D-myo-inositol 5-phosphate. 1-Phosphatidyl-1D-myo-inositol 3,5-bisphosphate + H2O <=> 1-Phosphatidyl-1D-myo-inositol 5-phosphate + Orthophosphate (R10928, EC 3.1.3.95). Catalysed by myotubularin: MTM1; myotubularin-related protein 1/2: MTMR2 (128905589), MTMR1 (128915305); myotubularin-related protein 3/4: MTMR4 (128912617), MTMR3 (128917134); myotubularin-related protein 6/7/8: MTMR7 (128910139), MTMR6 (128912777), MTMR8 (128914818); myotubularin-related protein 14: MTMR14 (128915808).
1-Phosphatidyl-1D-myo-inositol 5-phosphate <=> 1-Phosphatidyl-D-myo-inositol 4,5-bisphosphate. ATP + 1-Phosphatidyl-1D-myo-inositol 5-phosphate <=> ADP + 1-Phosphatidyl-D-myo-inositol 4,5-bisphosphate (R05803, EC 2.7.1.149). Catalysed by 1-phosphatidylinositol-5-phosphate 4-kinase: 128903210, PIP4K2A (128904739), PIP4K2B (128919071).
(S)-2-Aminobutanoate <=> 2-Oxobutanoate. (S)-2-Aminobutanoate + 2-Oxoglutarate <=> 2-Oxobutanoate + L-Glutamate (R10991, EC 2.6.1.42). Catalysed by branched-chain amino acid aminotransferase: 128903231, BCAT1.
(S)-2-Aminobutanoate <=> 2-Oxobutanoate. L-Alanine + 2-Oxobutanoate <=> Pyruvate + (S)-2-Aminobutanoate (R10992, EC 2.6.1.44). Catalysed by alanine-glyoxylate transaminase / (R)-3-amino-2-methylpropionate-pyruvate transaminase: AGXT2.
(S)-2-Aminobutanoate <=> gamma-L-Glutamyl-L-2-aminobutyrate. ATP + L-Glutamate + (S)-2-Aminobutanoate <=> ADP + Orthophosphate + gamma-L-Glutamyl-L-2-aminobutyrate (R10993, EC 6.3.2.2). Catalysed by glutamate---cysteine ligase catalytic subunit: GCLC; glutamate---cysteine ligase regulatory subunit: GCLM.
gamma-L-Glutamyl-L-2-aminobutyrate <=> Ophthalmate. ATP + gamma-L-Glutamyl-L-2-aminobutyrate + Glycine <=> ADP + Orthophosphate + Ophthalmate (R10994, EC 6.3.2.3). Catalysed by glutathione synthase: GSS.
1-Phosphatidyl-1D-myo-inositol 3,5-bisphosphate <=> 1-Phosphatidyl-1D-myo-inositol 3-phosphate. 1-Phosphatidyl-1D-myo-inositol 3,5-bisphosphate + H2O <=> 1-Phosphatidyl-1D-myo-inositol 3-phosphate + Orthophosphate (R12124, EC 3.1.3.-). Catalysed by phosphatidylinositol 3,5-bisphosphate 5-phosphatase: FIG4 (128907003).
Polyprenol <=> Dolichol. Dolichol + NADP+ <=> Polyprenol + NADPH + H+ (R12299, EC 1.3.1.94). Catalysed by 3-oxo-5-alpha-steroid 4-dehydrogenase 3 / polyprenol reductase: SRD5A3.
Dolichol <=> Dolichyl phosphate. CTP + Dolichol <=> CDP + Dolichyl phosphate (R01018, EC 2.7.1.108). Catalysed by dolichol kinase: DOLK (128917520).
Dolichol <=> Dolichal. Dolichol + NADP+ <=> Dolichal + NADPH + H+ (R13403, EC 1.1.1.441). Catalysed by polyprenol dehydrogenase [NAD(P)H]: DHRSX (128907568).
Dolichal <=> ditrans,polycis-Polyprenal. Dolichal + NADP+ <=> ditrans,polycis-Polyprenal + NADPH + H+ (R13444, EC 1.3.1.94). Catalysed by 3-oxo-5-alpha-steroid 4-dehydrogenase 3 / polyprenol reductase: SRD5A3.
C22972 <=> C22966 + Hexadecanoic acid. C22972 + H2O <=> C22966 + Hexadecanoic acid (R12687, EC 3.-.-.-). Catalysed by GPI inositol-deacylase: PGAP1.
C22966 <=> C22967. C22966 + H2O <=> C22967 + Unsaturated fatty acid (R13395, EC 3.1.1.-). Catalysed by post-GPI attachment to proteins factor 3: PGAP3.
Daidzin <=> Daidzein. Daidzin + H2O <=> Daidzein + beta-D-Glucose (R13051, EC 3.2.1.21). Catalysed by beta-glucosidase: 128918892.
Globo-H <=> Globo-A. Globo-H + UDP-N-acetyl-D-galactosamine <=> Globo-A + UDP (R13171, EC 2.4.1.40). Catalysed by histo-blood group ABO system transferase: 128919437.
Globo-H <=> Globo-B. Globo-H + UDP-D-galactose <=> Globo-B + UDP (R13172, EC 2.4.1.37). Catalysed by histo-blood group ABO system transferase: 128919437.
Type II A antigen <=> III3,IV2Fuca,IV3GalNAca-nLc4-Cer. Type II A antigen + GDP-L-fucose <=> III3,IV2Fuca,IV3GalNAca-nLc4-Cer + GDP (R13173, EC 2.4.1.65). Catalysed by galactoside 3(4)-fucosyltransferase 3: 128900549.
5alpha-Pregnane-3,20-dione <=> 5alpha-Pregnan-17alpha-ol-3,20-dione. 5alpha-Pregnane-3,20-dione + [Reduced NADPH---hemoprotein reductase] + Oxygen <=> 5alpha-Pregnan-17alpha-ol-3,20-dione + [Oxidized NADPH---hemoprotein reductase] + H2O (R13212, EC 1.14.14.19). Catalysed by steroid 17alpha-monooxygenase / 17alpha-hydroxyprogesterone deacetylase: 128911280.
(GlcN)1 (Man)3 (EtN)2 (P)2 (protein)1 (Ino-P)1 <=> (GalNAc)1 (GlcN)1 (Man)3 (EtN)2 (P)2 (protein)1 (Ino-P)1. UDP-N-acetyl-D-galactosamine + G13046 <=> UDP + G13350 (R13390). Catalysed by post-GPI attachment to proteins factor 4: PGAP4 (128902411).
Polyprenol <=> ditrans,polycis-Polyprenal. Polyprenol + NAD+ <=> ditrans,polycis-Polyprenal + NADH + H+ (R13402, EC 1.1.1.441). Catalysed by polyprenol dehydrogenase [NAD(P)H]: DHRSX.
21-Deoxycortisol <=> 11beta-Hydroxyandrost-4-ene-3,17-dione. 21-Deoxycortisol + [Reduced NADPH---hemoprotein reductase] + Oxygen <=> 11beta-Hydroxyandrost-4-ene-3,17-dione + Acetate + [Oxidized NADPH---hemoprotein reductase] + H2O (R13460, EC 1.14.14.32). Catalysed by steroid 17alpha-monooxygenase / 17alpha-hydroxyprogesterone deacetylase: 128911280.
Acyl-[acyl-carrier protein] + Malonyl-[acyl-carrier protein] <=> 3-Oxoacyl-[acyl-carrier protein] + CO2 + Acyl-carrier protein (R02768, EC 2.3.1.179). Catalysed by 3-oxoacyl-[acyl-carrier-protein] synthase II: OXSM.

Other genes on the map
128909340: cytochrome b-c1 complex subunit Rieske, mitochondrial [K00411; EC 7.1.1.8]
CYTB (84348670): cytochrome b [K00412]
128903803: ubiquinol-cytochrome c reductase cytochrome c1 subunit [K00413]
128915510: cytochrome b-c1 complex subunit 1, mitochondrial [K00414]
128913857: cytochrome b-c1 complex subunit 2, mitochondrial [K00415]
128913647: ubiquinol-cytochrome c reductase subunit 6 [K00416]
128905945: ubiquinol-cytochrome c reductase subunit 7 [K00417]
128916371: ubiquinol-cytochrome c reductase subunit 8 [K00418]
128917065: ubiquinol-cytochrome c reductase subunit 9 [K00419]
128900775: ubiquinol-cytochrome c reductase subunit 10 [K00420]
SCD5 (128910307): stearoyl-CoA desaturase 5 [K00507; EC 1.14.19.1]
SCD (128911764): stearoyl-CoA desaturase [K00507; EC 1.14.19.1]
128915343: galactosylgalactosylxylosylprotein 3-beta-glucuronosyltransferase 1-like isoform X1 [K00735; EC 2.4.1.135]
B3GAT1 (128918666): galactosylgalactosylxylosylprotein 3-beta-glucuronosyltransferase 1 isoform X1 [K00735; EC 2.4.1.135]
ST6GAL2 (128904444): beta-galactoside alpha-2,6-sialyltransferase 2 [K00779; EC 2.4.3.1]
ATP4A (128903884): LOW QUALITY PROTEIN: potassium-transporting ATPase alpha chain 1 [K01542; EC 7.2.2.19]
ATP4B (128917378): potassium-transporting ATPase subunit beta [K01543; EC 7.2.2.19]
ATP12A (128918523): potassium-transporting ATPase alpha chain 2 [K01544; EC 7.2.2.19]
GLCE (128914908): D-glucuronyl C5-epimerase [K01793; EC 5.1.3.17]
ATP8 (84348658): ATP synthase F0 subunit 8 [K02125]
ATP6 (84348659): ATP synthase F0 subunit 6 [K02126]
ATP5PB (128900271): ATP synthase F(0) complex subunit B1, mitochondrial [K02127]
ATP5MC2 (128901358): ATP synthase F(0) complex subunit C2, mitochondrial [K02128]
ATP5MC3 (128912271): ATP synthase F(0) complex subunit C3, mitochondrial [K02128]
ATP5MC1 (128919268): ATP synthase F(0) complex subunit C1, mitochondrial isoform X1 [K02128]
ATP5ME (128902405): ATP synthase subunit e, mitochondrial [K02129]
ATP5MF (128913440): ATP synthase subunit f, mitochondrial [K02130]
ATP5PF (128906547): ATP synthase-coupling factor 6, mitochondrial [K02131]
128902114: F-type H+-transporting ATPase subunit alpha [K02132]
ATP5F1A (128902521): ATP synthase subunit alpha, mitochondrial [K02132]
ATP5F1B (128903208): ATP synthase subunit beta, mitochondrial [K02133; EC 7.1.2.2]
ATP5F1D (128900782): ATP synthase subunit delta, mitochondrial [K02134]
ATP5F1E (128916827): ATP synthase subunit epsilon, mitochondrial [K02135]
ATP5F1C (128906755): ATP synthase subunit gamma, mitochondrial isoform X1 [K02136]
ATP5PO (128904115): ATP synthase subunit O, mitochondrial [K02137]
ATP5PD (128917957): ATP synthase subunit d, mitochondrial [K02138]
ATP5MG (128918715): ATP synthase subunit g, mitochondrial [K02140]
ATP6V1H (128905758): V-type proton ATPase subunit H isoform X1 [K02144]
128901191: LOW QUALITY PROTEIN: V-type proton ATPase catalytic subunit A-like [K02145; EC 7.1.2.2]
ATP6V1A (128904579): V-type proton ATPase catalytic subunit A [K02145; EC 7.1.2.2]
ATP6V0D2 (128904975): V-type proton ATPase subunit d 2 [K02146]
ATP6V0D1 (128908366): V-type proton ATPase subunit d 1 [K02146]
ATP6V1B1 (128910569): V-type proton ATPase subunit B, kidney isoform [K02147]
ATP6V1B2 (128919583): V-type proton ATPase subunit B, brain isoform isoform X1 [K02147]
ATP6V1C1 (128905261): V-type proton ATPase subunit C 1 [K02148]
ATP6V1C2 (128907245): V-type proton ATPase subunit C 2 [K02148]
ATP6V1D (128909117): V-type proton ATPase subunit D isoform X1 [K02149]
ATP6V1E1 (128904837): V-type proton ATPase subunit E 1 [K02150]
ATP6V1G3 (128913798): V-type proton ATPase subunit G 3 [K02152]
ATP6V1G1 (128917411): V-type proton ATPase subunit G 1 [K02152]
ATP6V0E2 (128910791): V-type proton ATPase subunit e 2 [K02153]
ATP6V0E1 (128916147): V-type proton ATPase subunit e 1 [K02153]
ATP6V0A4 (128904093): V-type proton ATPase 116 kDa subunit a 4 [K02154]
TCIRG1 (128909619): V-type proton ATPase 116 kDa subunit a 3 [K02154]
ATP6V0A2 (128917056): V-type proton ATPase 116 kDa subunit a 2 [K02154]
ATP6V0A1 (128919135): V-type proton ATPase 116 kDa subunit a 1 isoform X1 [K02154]
ATP6V0C (128913786): V-type proton ATPase 16 kDa proteolipid subunit c isoform X1 [K02155]
COX1 (84348653): cytochrome c oxidase subunit I [K02256; EC 7.1.1.9]
128917932: cytochrome c oxidase assembly protein subunit 11 [K02258]
128908259: cytochrome c oxidase assembly protein subunit 17 [K02260]
COX2 (84348656): cytochrome c oxidase subunit II [K02261]
COX3 (84348660): cytochrome c oxidase subunit III [K02262]
128908890: cytochrome c oxidase subunit 4 [K02263]
128914887: cytochrome c oxidase subunit 5a [K02264]
128919634: cytochrome c oxidase subunit 5b [K02265]
128916993: cytochrome c oxidase subunit 6a [K02266]
128901571: cytochrome c oxidase subunit 6b [K02267]
128906058: cytochrome c oxidase subunit 6c [K02268]
COX7A2L (128907157): cytochrome c oxidase subunit 7a [K02270]
128907624: cytochrome c oxidase subunit 7a [K02270]
128915374: cytochrome c oxidase subunit 7b [K02271]
128902923: cytochrome c oxidase subunit 7c [K02272]
GNPDA2 (128909946): glucosamine-6-phosphate isomerase 2 isoform X1 [K02564; EC 3.5.99.6]
GNPDA1 (128916018): glucosamine-6-phosphate isomerase 1 isoform X1 [K02564; EC 3.5.99.6]
NDST1 (128916331): bifunctional heparan sulfate N-deacetylase/N-sulfotransferase 1 [K02576; EC 3.5.1.-, 2.8.2.8]
NDST2 (128911402): LOW QUALITY PROTEIN: bifunctional heparan sulfate N-deacetylase/N-sulfotransferase 2 [K02577; EC 3.5.1.-, 2.8.2.8]
128910454: bifunctional heparan sulfate N-deacetylase/N-sulfotransferase 3 isoform X1 [K02578; EC 3.5.1.-, 2.8.2.8]
128910514: bifunctional heparan sulfate N-deacetylase/N-sulfotransferase 4 [K02579; EC 3.5.1.-, 2.8.2.8]
SLC33A1 (128911347): MFS transporter, PAT family, solute carrier family 33 (acetyl-CoA transportor), member 1 [K03372; EC 2.3.1.-]
ATP6AP1 (128910906): V-type proton ATPase subunit S1 [K03662]
ST3GAL6 (128904385): type 2 lactosamine alpha-2,3-sialyltransferase isoform X1 [K03792; EC 2.4.3.6]
NDUFS4 (128902357): NADH dehydrogenase [ubiquinone] iron-sulfur protein 4, mitochondrial [K03937]
NDUFS5 (128918992): NADH dehydrogenase [ubiquinone] iron-sulfur protein 5 [K03938]
NDUFS6 (128905652): NADH dehydrogenase [ubiquinone] iron-sulfur protein 6, mitochondrial [K03939]
NDUFV3 (128905904): NADH dehydrogenase [ubiquinone] flavoprotein 3, mitochondrial isoform X1 [K03944]
NDUFA1 (128914499): NADH dehydrogenase [ubiquinone] 1 alpha subcomplex subunit 1 [K03945]
NDUFA2 (128916235): NADH dehydrogenase [ubiquinone] 1 alpha subcomplex subunit 2 [K03946]
COXFA4L2 (128901331): NADH dehydrogenase [ubiquinone] 1 alpha subcomplex subunit 4-like 2 [K03948]
COXFA4 (128906205): cytochrome c oxidase subunit NDUFA4 [K03948]
NDUFA5 (128918051): NADH dehydrogenase [ubiquinone] 1 alpha subcomplex subunit 5 [K03949]
NDUFA6 (128900187): NADH dehydrogenase [ubiquinone] 1 alpha subcomplex subunit 6 [K03950]
NDUFA7 (128900657): NADH dehydrogenase [ubiquinone] 1 alpha subcomplex subunit 7 [K03951]
NDUFA8 (128917618): NADH dehydrogenase [ubiquinone] 1 alpha subcomplex subunit 8 [K03952]
NDUFA9 (128914470): NADH dehydrogenase [ubiquinone] 1 alpha subcomplex subunit 9, mitochondrial [K03953]
NDUFA10 (128912633): NADH dehydrogenase [ubiquinone] 1 alpha subcomplex subunit 10, mitochondrial [K03954]
NDUFAB1 (128914254): acyl carrier protein, mitochondrial [K03955]
NDUFB1 (128908380): NADH dehydrogenase [ubiquinone] 1 beta subcomplex subunit 1 [K03957]
NDUFB2 (128904589): NADH dehydrogenase [ubiquinone] 1 beta subcomplex subunit 2, mitochondrial [K03958]
NDUFB3 (128912449): NADH dehydrogenase [ubiquinone] 1 beta subcomplex subunit 3 [K03959]
NDUFB4 (128915870): NADH dehydrogenase [ubiquinone] 1 beta subcomplex subunit 4 [K03960]
NDUFB5 (128911815): NADH dehydrogenase [ubiquinone] 1 beta subcomplex subunit 5, mitochondrial [K03961]
NDUFB6 (128913767): NADH dehydrogenase [ubiquinone] 1 beta subcomplex subunit 6 [K03962]
NDUFB8 (128911715): NADH dehydrogenase [ubiquinone] 1 beta subcomplex subunit 8, mitochondrial [K03964]
NDUFB9 (128905129): NADH dehydrogenase [ubiquinone] 1 beta subcomplex subunit 9 [K03965]
NDUFB10 (128913826): NADH dehydrogenase [ubiquinone] 1 beta subcomplex subunit 10 [K03966]
NDUFC1 (128909781): NADH dehydrogenase [ubiquinone] 1 subunit C1, mitochondrial isoform X1 [K03967]
NDUFC2 (128913503): NADH dehydrogenase [ubiquinone] 1 subunit C2 [K03968]
GPAA1 (128903605): GPI-anchor transamidase subunit GAA1 [K05289]
PIGK (128913895): GPI-anchor transamidase subunit K [K05290]
PIGS (128912916): GPI-anchor transamidase subunit S [K05291]
PIGT (128916625): GPI-anchor transamidase subunit T [K05292]
PIGU (128916558): GPI-anchor transamidase subunit U [K05293]
128905924: cytochrome c [K08738]
